Listeria_monocytogenes_4a_L99 (opencobra/cobratoolbox): Terpenoid backbone biosynthesis
Organism: Listeria monocytogenes
10 reactions and 10 genes.

1. 1-deoxy-D-xylulose 5-phosphate synthase, EC 2.2.1.7
   Glyceraldehyde 3-phosphate + proton + pyruvate => carbon dioxide + 1-deoxy-D-xylulose 5-phosphate  (cytosol)
   Genes: 565047.3.peg.1441

2. 1-deoxy-D-xylulose reductoisomerase, reversible
   1-deoxy-D-xylulose 5-phosphate + proton + Nicotinamide adenine dinucleotide phosphate - reduced <=> 2-C-methyl-D-erythritol 4-phosphate + Nicotinamide adenine dinucleotide phosphate  (cytosol)
   Genes: 565047.3.peg.1394

3. 2-C-methyl-D-erythritol 4-phosphate cytidylyltransferase, EC 2.7.7.60
   2-C-methyl-D-erythritol 4-phosphate + CTP + proton => 4-(cytidine 5-diphospho)-2-C-methyl-D-erythritol + Diphosphate  (cytosol)
   Genes: 565047.3.peg.253

4. 4-(cytidine 5-diphospho)-2-C-methyl-D-erythritol kinase, EC 2.7.1.148
   4-(cytidine 5-diphospho)-2-C-methyl-D-erythritol + ATP => 2-phospho-4-(cytidine 5-diphospho)-2-C-methyl-D-erythritol + ADP + proton  (cytosol)
   Genes: 565047.3.peg.207

5. 2-C-methyl-D-erythritol 2,4-cyclodiphosphate synthase, EC 4.6.1.12
   2-phospho-4-(cytidine 5-diphospho)-2-C-methyl-D-erythritol => 2-C-methyl-D-erythritol 2,4-cyclodiphosphate + CMP  (cytosol)
   Genes: 565047.3.peg.254

6. geranylgeranyltranstransferase, EC 2.5.1.81
   2-trans,6-trans,10-trans-geranylgeranyl diphosphate(3-) + Isopentenyl diphosphate => all-trans-Pentaprenyl diphosphate + Diphosphate  (cytosol)
   Genes: (565047.3.peg.2015 or 565047.3.peg.2741) or (565047.3.peg.2013 or 565047.3.peg.2742)

7. trans-pentaprenyltranstransferase, EC 2.5.1.-
   Isopentenyl diphosphate + all-trans-Pentaprenyl diphosphate => all-trans-Hexaprenyl diphosphate + Diphosphate  (cytosol)
   Genes: (565047.3.peg.2015 or 565047.3.peg.2741) or (565047.3.peg.2013 or 565047.3.peg.2742)

8. trans-hexaprenyltranstransferase, EC 2.5.1.-
   all-trans-Hexaprenyl diphosphate + Isopentenyl diphosphate => all-trans-Heptaprenyl diphosphate + Diphosphate  (cytosol)
   Genes: (565047.3.peg.2013 or 565047.3.peg.2742) and (565047.3.peg.2015 or 565047.3.peg.2741)

9. all-trans-Heptaprenyltransferase
   all-trans-Heptaprenyl diphosphate + Isopentenyl diphosphate => all-trans-Octaprenyl diphosphate + Diphosphate  (cytosol)

10. di-trans,poly-cis-Decaprenyl-diphosphate:isopentenyl-diphosphate
   7 Isopentenyl diphosphate + trans,trans,cis-Geranylgeranyl diphosphate => 7 Diphosphate + Undecaprenyl diphosphate  (cytosol)
   Genes: 565047.3.peg.1392